Megasphaera genomosp type 2 (ModelSEED/AGORA2_models): Alternate Carbon Metabolism
Organism: an organism or community that the file does not name
18 reactions and 21 genes.
The model file names no subsystems; reactions are grouped by the subsystem or pathway that their identifiers have in BiGG, VMH, KEGG or MetaCyc, so a group may be only a fragment of its pathway.

1. arabinose-5-phosphate isomerase, EC 5.3.1.13
   D-ribulose 5-phosphate(2-) ⇌ D-Arabinose 5-phosphate  (cytoplasm)
   Genes: CAL30_RS03760

2. alcohol dehydrogenase (glycerol), EC 1.1.1.1
   D-Glyceraldehyde + H+ + NADH ⇌ Glycerol + NAD+  (cytoplasm)
   Genes: CAL30_RS02470 or CAL30_RS04565 or CAL30_RS04570

3. Glycerol Kinase, EC 2.7.1.30
   ATP + Glycerol → ADP + Glycerol 3-phosphate + H+  (cytoplasm)
   Genes: CAL30_RS03295

4. alcohol dehydrogenase (butanol), EC 1.1.1.-
   butanol + NAD+ ⇌ Butanal + H+ + NADH  (cytoplasm)
   Genes: CAL30_RS02775

5. Aldehyde Dehydrogenase (Acetaldehyde, NAD), EC 1.2.1.3, 1.2.1.5
   Acetaldehyde + H2O + NAD+ → Acetate + 2 H+ + NADH  (cytoplasm)
   Genes: CAL30_RS02800

6. gluconokinase, EC 2.7.1.12
   ATP + D-gluconate → 6-Phospho-D-gluconate + ADP + H+  (cytoplasm)
   Genes: CAL30_RS00150

7. 2-Oxobutanoate formate lyase, EC 2.3.1.54
   2-Oxobutanoate + CoA → Formate + Propanoyl-CoA  (cytoplasm)
   Genes: CAL30_RS02515 or CAL30_RS05105

8. Phosphate acetyltransferase, EC 2.3.1.8
   phosphate + Propanoyl-CoA → CoA + Propanoyl phosphate  (cytoplasm)
   Genes: CAL30_RS05940

9. Propionate kinase, EC 2.7.2.1
   ADP + Propanoyl phosphate ⇌ ATP + Propionate  (cytoplasm)
   Genes: CAL30_RS00715

10. Phosphofructokinase, EC 2.7.1.11
   ATP + D-Tagatose 6-phosphate → ADP + H+ + D-Tagatose 1,6-biphosphate  (cytoplasm)
   Genes: CAL30_RS00530

11. Phosphoglycolate Phosphatase, EC 3.1.3.18
   2-phosphonatoglycolate(3-) + H2O → glycolate + phosphate  (cytoplasm)
   Genes: CAL30_RS04520

12. Glycolate oxidase, EC 1.1.3.15
   glycolate + Ubiquinone-8 → glyoxylate + Ubiquinol-8  (cytoplasm)
   Genes: CAL30_RS02420 or CAL30_RS04280 or CAL30_RS02525 or CAL30_RS04115

13. Glycolate oxidase, EC 1.1.3.15
   glycolate + Menaquinone 8 → glyoxylate + Menaquinol 8  (cytoplasm)
   Genes: CAL30_RS04280 or CAL30_RS02420 or CAL30_RS04115 or CAL30_RS02525

14. Glycolate oxidase, EC 1.1.3.15
   2-Demethylmenaquinone 8 + glycolate → 2-Demethylmenaquinol 8 + glyoxylate  (cytoplasm)
   Genes: CAL30_RS02525 or CAL30_RS04115 or CAL30_RS04280 or CAL30_RS02420

15. Phosphoglucomutase, EC 5.4.2.2, 5.4.2.5, 5.4.2.8
   D-Glucose 1-phosphate ⇌ D-Glucose 6-phosphate  (cytoplasm)

16. Phosphomannomutase, EC 5.4.2.8
   D-Mannose 1-phosphate ⇌ D-Mannose 6-phosphate  (cytoplasm)
   Genes: CAL30_RS07345

17. Phosphopentomutase, EC 5.4.2.-, 5.4.2.2, 5.4.2.7
   alpha-D-Ribose 1-phosphate ⇌ alpha-D-Ribose 5-phosphate  (cytoplasm)
   Genes: CAL30_RS01605

18. UDPglucose 4-Epimerase, EC 5.1.3.2
   UDPglucose ⇌ UDP-D-galactose(2-)  (cytoplasm)
   Genes: CAL30_RS03895